One subsystem of AGORA2 Streptococcus parasanguinis ATCC 15912, a genome-scale metabolic model of Streptococcus parasanguinis ATCC 15912, version 2.01: 84 reactions and 4 genes.

1. 3-oxoacyl-[acyl-carrier-protein] synthase (n-C10:0), EC 2.3.1.41
   proton + Malonyl-[acyl-carrier protein] + Octanoyl-ACP (n-C8:0ACP) -> 3-Oxodecanoyl-[acyl-carrier protein] + acyl carrier protein + Carbon dioxide  (cytosol)
   Genes: fabF [HMPREF0833_RS09780] and HMPREF0833_RS09755

2. 3-oxoacyl-[acyl-carrier-protein] reductase (n-C10:0), EC 1.1.1.100
   3-Oxodecanoyl-[acyl-carrier protein] + proton + Nicotinamide adenine dinucleotide phosphate - reduced <-> (R)-3-Hydroxydecanoyl-[acyl-carrier protein] + Nicotinamide adenine dinucleotide phosphate  (cytosol)
   Genes: fabG [HMPREF0833_RS09775]

3. 10-methyl-undecanoyl-ACPmalonyl-[acyl-carrier-protein] C-acyltransferase (decarboxylating), EC 2.3.1.41
   10-methyl-undecanoyl-ACP + proton + Malonyl-[acyl-carrier protein] -> 12-methyl-3-oxo-tridecanoyl-ACP + acyl carrier protein + Carbon dioxide  (cytosol)
   Genes: HMPREF0833_RS09755 and fabF [HMPREF0833_RS09780]

4. 12-methyl-3-oxo-tridecanoyl-ACPNADP+ oxidoreductase, EC 1.1.1.100
   12-methyl-3-oxo-tridecanoyl-ACP + proton + Nicotinamide adenine dinucleotide phosphate - reduced <-> 12-methyl-3-hydroxy-tridecanoyl-ACP + Nicotinamide adenine dinucleotide phosphate  (cytosol)
   Genes: fabG [HMPREF0833_RS09775]

5. 3-oxoacyl-[acyl-carrier-protein] synthase (n-C12:0), EC 2.3.1.41
   Decanoyl-ACP (n-C10:0ACP) + proton + Malonyl-[acyl-carrier protein] -> 3-Oxododecanoyl-[acyl-carrier protein] + acyl carrier protein + Carbon dioxide  (cytosol)
   Genes: HMPREF0833_RS09755 and fabF [HMPREF0833_RS09780]

6. 3-oxoacyl-[acyl-carrier-protein] reductase (n-C12:0), EC 1.1.1.100
   3-Oxododecanoyl-[acyl-carrier protein] + proton + Nicotinamide adenine dinucleotide phosphate - reduced <-> (R)-3-Hydroxydodecanoyl-[acyl-carrier protein] + Nicotinamide adenine dinucleotide phosphate  (cytosol)
   Genes: fabG [HMPREF0833_RS09775]

7. 12-methyl-tridecanoyl-ACPmalonyl-[acyl-carrier-protein] C-acyltransferase (decarboxylating), EC 2.3.1.41
   12-methyl-tridecanoyl-ACP + proton + Malonyl-[acyl-carrier protein] -> 14-methyl-3-oxo-pentadecanoyl-ACP + acyl carrier protein + Carbon dioxide  (cytosol)
   Genes: fabF [HMPREF0833_RS09780] and HMPREF0833_RS09755

8. 14-methyl-3-oxo-pentadecanoyl-ACPNADP+ oxidoreductase, EC 1.1.1.100
   14-methyl-3-oxo-pentadecanoyl-ACP + proton + Nicotinamide adenine dinucleotide phosphate - reduced <-> 14-methyl-3-hydroxy-pentadecanoyl-ACP + Nicotinamide adenine dinucleotide phosphate  (cytosol)
   Genes: fabG [HMPREF0833_RS09775]

9. 3-oxoacyl-[acyl-carrier-protein] synthase (n-C14:0), EC 2.3.1.41
   Dodecanoyl-ACP (n-C12:0ACP) + proton + Malonyl-[acyl-carrier protein] -> 3-Oxotetradecanoyl-[acyl-carrier protein] + acyl carrier protein + Carbon dioxide  (cytosol)
   Genes: HMPREF0833_RS09755 and fabF [HMPREF0833_RS09780]

10. 3-oxoacyl-[acyl-carrier-protein] reductase (n-C14:0), EC 1.1.1.100
   3-Oxotetradecanoyl-[acyl-carrier protein] + proton + Nicotinamide adenine dinucleotide phosphate - reduced <-> (R)-3-Hydroxytetradecanoyl-[acyl-carrier protein] + Nicotinamide adenine dinucleotide phosphate  (cytosol)
   Genes: fabG [HMPREF0833_RS09775]

11. 3-oxoacyl-[acyl-carrier-protein] synthase (n-C16:0), EC 2.3.1.41
   proton + Malonyl-[acyl-carrier protein] + Myristoyl-ACP (n-C14:0ACP) -> 3-Oxohexadecanoyl-[acyl-carrier protein] + acyl carrier protein + Carbon dioxide  (cytosol)
   Genes: HMPREF0833_RS09755 and fabF [HMPREF0833_RS09780]

12. 3-oxoacyl-[acyl-carrier-protein] reductase (n-C16:0), EC 1.1.1.100
   3-Oxohexadecanoyl-[acyl-carrier protein] + proton + Nicotinamide adenine dinucleotide phosphate - reduced <-> R-3-hydroxypalmitoyl-[acyl-carrier protein] + Nicotinamide adenine dinucleotide phosphate  (cytosol)
   Genes: fabG [HMPREF0833_RS09775]

13. 3-oxoacyl-[acyl-carrier-protein] synthase (n-C18:0), EC 2.3.1.41
   proton + Malonyl-[acyl-carrier protein] + Palmitoyl-ACP (n-C16:0ACP) -> 3-Oxooctadecanoyl-[acyl-carrier protein] + acyl carrier protein + Carbon dioxide  (cytosol)
   Genes: HMPREF0833_RS09755 and fabF [HMPREF0833_RS09780]

14. 3-oxoacyl-[acyl-carrier-protein] reductase (n-C18:0), EC 1.1.1.100
   3-Oxooctadecanoyl-[acyl-carrier protein] + proton + Nicotinamide adenine dinucleotide phosphate - reduced <-> (R)-3-Hydroxyoctadecanoyl-[acyl-carrier protein] + Nicotinamide adenine dinucleotide phosphate  (cytosol)
   Genes: fabG [HMPREF0833_RS09775]

15. 2-methylpropionyl-ACPmalonyl-[acyl-carrier-protein] C-acyltransferase (decarboxylating), EC 2.3.1.41
   2-methylpropionyl-ACP,isobutyryl-ACP + proton + Malonyl-[acyl-carrier protein] -> 4-methyl-3-oxo-pentanoyl-ACP + acyl carrier protein + Carbon dioxide  (cytosol)
   Genes: fabF [HMPREF0833_RS09780] and HMPREF0833_RS09755

16. 4-methyl-3-oxo-pentanoyl-ACPNADP+ oxidoreductase, EC 1.1.1.100
   4-methyl-3-oxo-pentanoyl-ACP + proton + Nicotinamide adenine dinucleotide phosphate - reduced <-> 4-methyl-3-hydroxy-pentanoyl-ACP + Nicotinamide adenine dinucleotide phosphate  (cytosol)
   Genes: fabG [HMPREF0833_RS09775]

17. 3-methylbutanoyl-ACPmalonyl-[acyl-carrier-protein] C-acyltransferase (decarboxylating), EC 2.3.1.41
   3-methylbutanoyl-ACP,isovaleryl-ACP + proton + Malonyl-[acyl-carrier protein] -> 5-methyl-3-oxo-hexanoyl-ACP + acyl carrier protein + Carbon dioxide  (cytosol)
   Genes: HMPREF0833_RS09755 and fabF [HMPREF0833_RS09780]

18. 5-methyl-3-oxo-hexanoyl-ACPNADP+ oxidoreductase, EC 1.1.1.100
   5-methyl-3-oxo-hexanoyl-ACP + proton + Nicotinamide adenine dinucleotide phosphate - reduced <-> 5-methyl-3-hydroxy-hexanoyl-ACP + Nicotinamide adenine dinucleotide phosphate  (cytosol)
   Genes: fabG [HMPREF0833_RS09775]

19. 5-methyl-3-hydroxy-hexanoyl-ACP hydro-lyase, EC 4.2.1.59
   5-methyl-3-hydroxy-hexanoyl-ACP -> 5-methyl-trans-hex-2-enoyl-ACP + Water  (cytosol)

20. 5mthex2eACP[c][e]:nad[c]P+ oxidoreductase (A-specific), EC 1.3.1.10
   5-methyl-trans-hex-2-enoyl-ACP + proton + Nicotinamide adenine dinucleotide phosphate - reduced -> 5-methyl-hexanoyl-ACP + Nicotinamide adenine dinucleotide phosphate  (cytosol)

21. 5-methyl-hexanoyl-ACPmalonyl-[acyl-carrier-protein] C-acyltransferase (decarboxylating), EC 2.3.1.41
   5-methyl-hexanoyl-ACP + proton + Malonyl-[acyl-carrier protein] -> 7-methyl-3-oxo-octanoyl-ACP + acyl carrier protein + Carbon dioxide  (cytosol)
   Genes: HMPREF0833_RS09755 and fabF [HMPREF0833_RS09780]

22. 7-methyl-3-oxo-octanoyl-ACPNADP+ oxidoreductase, EC 1.1.1.100
   7-methyl-3-oxo-octanoyl-ACP + proton + Nicotinamide adenine dinucleotide phosphate - reduced <-> 7-methyl-3-hydroxy-octanoyl-ACP + Nicotinamide adenine dinucleotide phosphate  (cytosol)
   Genes: fabG [HMPREF0833_RS09775]

23. 7-methyl-3-hydroxy-octanoyl-ACP hydro-lyase, EC 4.2.1.59
   7-methyl-3-hydroxy-octanoyl-ACP -> 7-methyl-trans-oct-2-enoyl-ACP + Water  (cytosol)

24. 7mtoct2eACP[c][e]:nad[c]P+ oxidoreductase (A-specific), EC 1.3.1.10
   7-methyl-trans-oct-2-enoyl-ACP + proton + Nicotinamide adenine dinucleotide phosphate - reduced -> 7-methyl-octanoyl-ACP + Nicotinamide adenine dinucleotide phosphate  (cytosol)

25. 7-methyl-octanoyl-ACPmalonyl-[acyl-carrier-protein] C-acyltransferase (decarboxylating), EC 2.3.1.41
   7-methyl-octanoyl-ACP + proton + Malonyl-[acyl-carrier protein] -> 9-methyl-3-oxo-decanoyl-ACP + acyl carrier protein + Carbon dioxide  (cytosol)
   Genes: HMPREF0833_RS09755 and fabF [HMPREF0833_RS09780]

26. 9-methyl-3-oxo-decanoyl-ACPNADP+ oxidoreductase, EC 1.1.1.100
   9-methyl-3-oxo-decanoyl-ACP + proton + Nicotinamide adenine dinucleotide phosphate - reduced <-> 9-methyl-3-hydroxy-decanoyl-ACP + Nicotinamide adenine dinucleotide phosphate  (cytosol)
   Genes: fabG [HMPREF0833_RS09775]

27. 9-methyl-3-hydroxy-decanoyl-ACP hydro-lyase, EC 4.2.1.59
   9-methyl-3-hydroxy-decanoyl-ACP -> 9-methyl-trans-dec-2-enoyl-ACP + Water  (cytosol)

28. 9mtdec2eACP[c][e]:nad[c]P+ oxidoreductase (A-specific, EC 1.3.1.10
   9-methyl-trans-dec-2-enoyl-ACP + proton + Nicotinamide adenine dinucleotide phosphate - reduced -> 9-methyl-decanoyl-ACP + Nicotinamide adenine dinucleotide phosphate  (cytosol)

29. 9-methyl-decanoyl-ACPmalonyl-[acyl-carrier-protein] C-acyltransferase (decarboxylating), EC 2.3.1.41
   9-methyl-decanoyl-ACP + proton + Malonyl-[acyl-carrier protein] -> 11-methyl-3-oxo-dodecanoyl-ACP + acyl carrier protein + Carbon dioxide  (cytosol)
   Genes: fabF [HMPREF0833_RS09780] and HMPREF0833_RS09755

30. 11-methyl-3-oxo-dodecanoyl-ACPNADP+ oxidoreductase, EC 1.1.1.100
   11-methyl-3-oxo-dodecanoyl-ACP + proton + Nicotinamide adenine dinucleotide phosphate - reduced <-> 11-methyl-3-hydroxy-dodecanoyl-ACP + Nicotinamide adenine dinucleotide phosphate  (cytosol)
   Genes: fabG [HMPREF0833_RS09775]

31. 11-methyl-3-hydroxy-dodecanoyl-ACP hydro-lyase, EC 4.2.1.59
   11-methyl-3-hydroxy-dodecanoyl-ACP -> 11-methyl-trans-dodec-2-enoyl-ACP + Water  (cytosol)

32. 11mtddec2eACP[c][e]:nad[c]P+ oxidoreductase (A-specific), EC 1.3.1.10
   11-methyl-trans-dodec-2-enoyl-ACP + proton + Nicotinamide adenine dinucleotide phosphate - reduced -> 11-methyl-dodecanoyl-ACP + Nicotinamide adenine dinucleotide phosphate  (cytosol)

33. 11-methyl-dodecanoyl-ACPmalonyl-[acyl-carrier-protein] C-acyltransferase (decarboxylating), EC 2.3.1.41
   11-methyl-dodecanoyl-ACP + proton + Malonyl-[acyl-carrier protein] -> 13-methyl-3-oxo-tetra-decanoyl-ACP + acyl carrier protein + Carbon dioxide  (cytosol)
   Genes: HMPREF0833_RS09755 and fabF [HMPREF0833_RS09780]

34. 13-methyl-3-oxo-tetra-decanoyl-ACPNADP+ oxidoreductase, EC 1.1.1.100
   13-methyl-3-oxo-tetra-decanoyl-ACP + proton + Nicotinamide adenine dinucleotide phosphate - reduced <-> 13-methyl-3-hydroxy-tetra-decanoyl-ACP + Nicotinamide adenine dinucleotide phosphate  (cytosol)
   Genes: fabG [HMPREF0833_RS09775]

35. 13-methyl-3-hydroxy-tetra-decanoyl-ACP hydro-lyase, EC 4.2.1.59
   13-methyl-3-hydroxy-tetra-decanoyl-ACP -> 13-methyl-trans-tetra-dec-2-enoyl-ACP + Water  (cytosol)

36. 13mtmrs2eACP[c][e]:nad[c]P+ oxidoreductase (A-specific), EC 1.3.1.10
   13-methyl-trans-tetra-dec-2-enoyl-ACP + proton + Nicotinamide adenine dinucleotide phosphate - reduced -> 13-methyl-tetra-decanoyl-ACP + Nicotinamide adenine dinucleotide phosphate  (cytosol)

37. 13-methyl-tetra-decanoyl-ACPmalonyl-[acyl-carrier-protein] C-acyltransferase (decarboxylating), EC 2.3.1.41
   13-methyl-tetra-decanoyl-ACP + proton + Malonyl-[acyl-carrier protein] -> 15-methyl-3-oxo-hexa-decanoyl-ACP + acyl carrier protein + Carbon dioxide  (cytosol)
   Genes: HMPREF0833_RS09755 and fabF [HMPREF0833_RS09780]

38. 15-methyl-3-oxo-hexa-decanoyl-ACPNADP+ oxidoreductase, EC 1.1.1.100
   15-methyl-3-oxo-hexa-decanoyl-ACP + proton + Nicotinamide adenine dinucleotide phosphate - reduced <-> 15-methyl-3-hydroxy-hexa-decanoyl-ACP + Nicotinamide adenine dinucleotide phosphate  (cytosol)
   Genes: fabG [HMPREF0833_RS09775]

39. 15-methyl-3-hydroxy-hexa-decanoyl-ACP hydro-lyase, EC 4.2.1.59
   15-methyl-3-hydroxy-hexa-decanoyl-ACP -> 15-methyl-trans-hexa-dec-2-enoyl-ACP + Water  (cytosol)

40. 15mtpalm2eACP[c][e]:nad[c]P+ oxidoreductase (A-specific), EC 1.3.1.10
   15-methyl-trans-hexa-dec-2-enoyl-ACP + proton + Nicotinamide adenine dinucleotide phosphate - reduced -> 15-methyl-hexa-decanoyl-ACP + Nicotinamide adenine dinucleotide phosphate  (cytosol)

41. 4-methyl-3-oxo-hexanoyl-ACPmalonyl-[acyl-carrier-protein] C-acyltransferase (decarboxylating), EC 2.3.1.41
   2-methylbutanoyl-ACP,2-methylbutyryl-ACP + proton + Malonyl-[acyl-carrier protein] -> 4-methyl-3-oxo-hexanoyl-ACP + acyl carrier protein + Carbon dioxide  (cytosol)
   Genes: HMPREF0833_RS09755 and fabF [HMPREF0833_RS09780]

42. 4-methyl-3-oxo-hexanoyl-ACPNADP+ oxidoreductase, EC 1.1.1.100
   4-methyl-3-oxo-hexanoyl-ACP + proton + Nicotinamide adenine dinucleotide phosphate - reduced <-> 4-methyl-3-hydroxy-hexanoyl-ACP + Nicotinamide adenine dinucleotide phosphate  (cytosol)
   Genes: fabG [HMPREF0833_RS09775]

43. 4-methyl-3-hydroxy-hexanoyl-ACP hydro-lyase, EC 4.2.1.59
   4-methyl-3-hydroxy-hexanoyl-ACP -> 4-methyl-trans-hex-2-enoyl-ACP + Water  (cytosol)

44. 4mthex2eACP[c][e]:nad[c]P+ oxidoreductase (A-specific), EC 1.3.1.10
   4-methyl-trans-hex-2-enoyl-ACP + proton + Nicotinamide adenine dinucleotide phosphate - reduced -> 4-methyl-hexanoyl-ACP + Nicotinamide adenine dinucleotide phosphate  (cytosol)

45. 4-methyl-hexanoyl-ACPmalonyl-[acyl-carrier-protein] C-acyltransferase (decarboxylating), EC 2.3.1.41
   4-methyl-hexanoyl-ACP + proton + Malonyl-[acyl-carrier protein] -> 6-methyl-3-oxo-octanoyl-ACP + acyl carrier protein + Carbon dioxide  (cytosol)
   Genes: fabF [HMPREF0833_RS09780] and HMPREF0833_RS09755

46. 6-methyl-3-oxo-octanoyl-ACPNADP+ oxidoreductase, EC 1.1.1.100
   6-methyl-3-oxo-octanoyl-ACP + proton + Nicotinamide adenine dinucleotide phosphate - reduced <-> 6-methyl-3-hydroxy-octanoyl-ACP + Nicotinamide adenine dinucleotide phosphate  (cytosol)
   Genes: fabG [HMPREF0833_RS09775]

47. 6-methyl-3-hydroxy-octanoyl-ACP hydro-lyase, EC 4.2.1.59
   6-methyl-3-hydroxy-octanoyl-ACP -> 6-methyl-trans-oct-2-enoyl-ACP + Water  (cytosol)

48. 6mtoct2eACP[c][e]:nad[c]P+ oxidoreductase (A-specific), EC 1.3.1.10
   6-methyl-trans-oct-2-enoyl-ACP + proton + Nicotinamide adenine dinucleotide phosphate - reduced -> 6-methyl-octanoyl-ACP + Nicotinamide adenine dinucleotide phosphate  (cytosol)

49. 6-methyl-octanoyl-ACPmalonyl-[acyl-carrier-protein] C-acyltransferase (decarboxylating), EC 2.3.1.41
   6-methyl-octanoyl-ACP + proton + Malonyl-[acyl-carrier protein] -> 8-methyl-3-oxo-decanoyl-ACP + acyl carrier protein + Carbon dioxide  (cytosol)
   Genes: fabF [HMPREF0833_RS09780] and HMPREF0833_RS09755

50. 8-methyl-3-oxo-decanoyl-ACPNADP+ oxidoreductase, EC 1.1.1.100
   8-methyl-3-oxo-decanoyl-ACP + proton + Nicotinamide adenine dinucleotide phosphate - reduced <-> 8-methyl-3-hydroxy-decanoyl-ACP + Nicotinamide adenine dinucleotide phosphate  (cytosol)
   Genes: fabG [HMPREF0833_RS09775]

51. 8-methyl-3-hydroxy-decanoyl-ACP hydro-lyase, EC 4.2.1.59
   8-methyl-3-hydroxy-decanoyl-ACP -> 8-methyl-trans-dec-2-enoyl-ACP + Water  (cytosol)

52. 8mtdec2eACP[c][e]:nad[c]P+ oxidoreductase (A-specific), EC 1.3.1.10
   8-methyl-trans-dec-2-enoyl-ACP + proton + Nicotinamide adenine dinucleotide phosphate - reduced -> 8-methyl-decanoyl-ACP + Nicotinamide adenine dinucleotide phosphate  (cytosol)

53. 8-methyl-decanoyl-ACPmalonyl-[acyl-carrier-protein] C-acyltransferase (decarboxylating), EC 2.3.1.41
   8-methyl-decanoyl-ACP + proton + Malonyl-[acyl-carrier protein] -> 10-methyl-3-oxo-dodecanoyl-ACP + acyl carrier protein + Carbon dioxide  (cytosol)
   Genes: fabF [HMPREF0833_RS09780] and HMPREF0833_RS09755

54. 10-methyl-3-oxo-dodecanoyl-ACPNADP+ oxidoreductase, EC 1.1.1.100
   10-methyl-3-oxo-dodecanoyl-ACP + proton + Nicotinamide adenine dinucleotide phosphate - reduced <-> 10-methyl-3-hydroxy-dodecanoyl-ACP + Nicotinamide adenine dinucleotide phosphate  (cytosol)
   Genes: fabG [HMPREF0833_RS09775]

55. 10-methyl-3-hydroxy-dodecanoyl-ACP hydro-lyase, EC 4.2.1.59
   10-methyl-3-hydroxy-dodecanoyl-ACP -> 10-methyl-trans-dodec-2-enoyl-ACP + Water  (cytosol)

56. 10mtddec2eACP[c][e]:nad[c]P+ oxidoreductase (A-specific), EC 1.3.1.10
   10-methyl-trans-dodec-2-enoyl-ACP + proton + Nicotinamide adenine dinucleotide phosphate - reduced -> 10-methyl-dodecanoyl-ACP + Nicotinamide adenine dinucleotide phosphate  (cytosol)

57. 10-methyl-dodecanoyl-ACPmalonyl-[acyl-carrier-protein] C-acyltransferase (decarboxylating), EC 2.3.1.41
   10-methyl-dodecanoyl-ACP + proton + Malonyl-[acyl-carrier protein] -> 12-methyl-3-oxo-tetra-decanoyl-ACP + acyl carrier protein + Carbon dioxide  (cytosol)
   Genes: fabF [HMPREF0833_RS09780] and HMPREF0833_RS09755

58. 12-methyl-3-oxo-tetra-decanoyl-ACPNADP+ oxidoreductase, EC 1.1.1.100
   12-methyl-3-oxo-tetra-decanoyl-ACP + proton + Nicotinamide adenine dinucleotide phosphate - reduced <-> 12-methyl-3-hydroxy-tetra-decanoyl-ACP + Nicotinamide adenine dinucleotide phosphate  (cytosol)
   Genes: fabG [HMPREF0833_RS09775]

59. 12-methyl-3-hydroxy-tetra-decanoyl-ACP hydro-lyase, EC 4.2.1.59
   12-methyl-3-hydroxy-tetra-decanoyl-ACP -> 12-methyl-trans-tetra-dec-2-enoyl-ACP + Water  (cytosol)

60. 12mtmrs2eACP[c][e]:nad[c]P+ oxidoreductase (A-specific), EC 1.3.1.10
   12-methyl-trans-tetra-dec-2-enoyl-ACP + proton + Nicotinamide adenine dinucleotide phosphate - reduced -> 12-methyl-tetra-decanoyl-ACP + Nicotinamide adenine dinucleotide phosphate  (cytosol)

61. 12-methyl-tetra-decanoyl-ACPmalonyl-[acyl-carrier-protein] C-acyltransferase (decarboxylating), EC 2.3.1.41
   12-methyl-tetra-decanoyl-ACP + proton + Malonyl-[acyl-carrier protein] -> 14-methyl-3-oxo-hexa-decanoyl-ACP + acyl carrier protein + Carbon dioxide  (cytosol)
   Genes: fabF [HMPREF0833_RS09780] and HMPREF0833_RS09755

62. 14-methyl-3-oxo-hexa-decanoyl-ACPNADP+ oxidoreductase, EC 1.1.1.100
   14-methyl-3-oxo-hexa-decanoyl-ACP + proton + Nicotinamide adenine dinucleotide phosphate - reduced <-> 14-methyl-3-hydroxy-hexa-decanoyl-ACP + Nicotinamide adenine dinucleotide phosphate  (cytosol)
   Genes: fabG [HMPREF0833_RS09775]

63. 14-methyl-3-hydroxy-hexa-decanoyl-ACP hydro-lyase, EC 4.2.1.59
   14-methyl-3-hydroxy-hexa-decanoyl-ACP -> 14-methyl-trans-hexa-dec-2-enoyl-ACP + Water  (cytosol)

64. 14mtpalm2eACP[c][e]:nad[c]P+ oxidoreductase (A-specific), EC 1.3.1.10
   14-methyl-trans-hexa-dec-2-enoyl-ACP + proton + Nicotinamide adenine dinucleotide phosphate - reduced -> 14-methyl-hexa-decanoyl-ACP + Nicotinamide adenine dinucleotide phosphate  (cytosol)

65. 4-methyl-pentanoyl-ACPmalonyl-[acyl-carrier-protein] C-acyltransferase (decarboxylating), EC 2.3.1.41
   4-methyl-pentanoyl-ACP + proton + Malonyl-[acyl-carrier protein] -> 6-methyl-3-oxo-heptanoyl-ACP + acyl carrier protein + Carbon dioxide  (cytosol)
   Genes: HMPREF0833_RS09755 and fabF [HMPREF0833_RS09780]

66. 6-methyl-3-oxo-heptanoyl-ACPNADP+ oxidoreductase, EC 1.1.1.100
   6-methyl-3-oxo-heptanoyl-ACP + proton + Nicotinamide adenine dinucleotide phosphate - reduced <-> 6-methyl-3-hydroxy-heptanoyl-ACP + Nicotinamide adenine dinucleotide phosphate  (cytosol)
   Genes: fabG [HMPREF0833_RS09775]

67. 3-oxoacyl-[acyl-carrier-protein] synthase (n-C6:0), EC 2.3.1.41
   Butyryl-ACP (n-C4:0ACP) + proton + Malonyl-[acyl-carrier protein] -> 3-Oxohexanoyl-[acyl-carrier protein] + acyl carrier protein + Carbon dioxide  (cytosol)
   Genes: HMPREF0833_RS09755 and fabF [HMPREF0833_RS09780]

68. 3-oxoacyl-[acyl-carrier-protein] reductase (n-C6:0), EC 1.1.1.100
   3-Oxohexanoyl-[acyl-carrier protein] + proton + Nicotinamide adenine dinucleotide phosphate - reduced <-> (R)-3-Hydroxyhexanoyl-[acyl-carrier protein] + Nicotinamide adenine dinucleotide phosphate  (cytosol)
   Genes: fabG [HMPREF0833_RS09775]

69. 6-methyl-heptanoyl-ACPmalonyl-[acyl-carrier-protein] C-acyltransferase (decarboxylating), EC 2.3.1.41
   6-methyl-heptanoyl-ACP + proton + Malonyl-[acyl-carrier protein] -> 8-methyl-3-oxo-nonanoyl-ACP + acyl carrier protein + Carbon dioxide  (cytosol)
   Genes: fabF [HMPREF0833_RS09780] and HMPREF0833_RS09755

70. 8-methyl-3-oxo-nonanoyl-ACPNADP+ oxidoreductase, EC 1.1.1.100
   8-methyl-3-oxo-nonanoyl-ACP + proton + Nicotinamide adenine dinucleotide phosphate - reduced <-> 8-methyl-3-hydroxy-nonanoyl-ACP + Nicotinamide adenine dinucleotide phosphate  (cytosol)
   Genes: fabG [HMPREF0833_RS09775]

71. 3-oxoacyl-[acyl-carrier-protein] synthase (n-C8:0), EC 2.3.1.41
   proton + Hexanoyl-ACP (n-C6:0ACP) + Malonyl-[acyl-carrier protein] -> 3-Oxooctanoyl-[acyl-carrier protein] + acyl carrier protein + Carbon dioxide  (cytosol)
   Genes: HMPREF0833_RS09755 and fabF [HMPREF0833_RS09780]

72. 3-oxoacyl-[acyl-carrier-protein] reductase (n-C8:0), EC 1.1.1.100
   3-Oxooctanoyl-[acyl-carrier protein] + proton + Nicotinamide adenine dinucleotide phosphate - reduced <-> (R)-3-Hydroxyoctanoyl-[acyl-carrier protein] + Nicotinamide adenine dinucleotide phosphate  (cytosol)
   Genes: fabG [HMPREF0833_RS09775]

73. 8-methyl-nonanoyl-ACPmalonyl-[acyl-carrier-protein] C-acyltransferase (decarboxylating), EC 2.3.1.41
   8-methyl-nonanoyl-ACP + proton + Malonyl-[acyl-carrier protein] -> 10-methyl-3-oxo-undecanoyl-ACP + acyl carrier protein + Carbon dioxide  (cytosol)
   Genes: fabF [HMPREF0833_RS09780] and HMPREF0833_RS09755

74. 10-methyl-3-oxo-undecanoyl-ACPNADP+ oxidoreductase, EC 1.1.1.100
   10-methyl-3-oxo-undecanoyl-ACP + proton + Nicotinamide adenine dinucleotide phosphate - reduced <-> 10-methyl-3-hydroxy-undecanoyl-ACP + Nicotinamide adenine dinucleotide phosphate  (cytosol)
   Genes: fabG [HMPREF0833_RS09775]

75. 3-hydroxyacyl-CoA dehydratase (3-hydroxybutanoyl-CoA), EC 4.2.1.17
   (S)-3-hydroxybutanoyl-CoA(4-) <-> crotonoyl-CoA(4-) + Water  (cytosol)
   Genes: fabM [WP_041818454.1]

76. 3-hydroxyacyl-CoA dehydratase (3-hydroxyisobutyryl-CoA), EC 4.2.1.17
   2-Methylprop-2-enoyl-CoA + Water -> (S)-3-Hydroxyisobutyryl-CoA  (cytosol)
   Genes: fabM [WP_041818454.1]

77. 3-hydroxyacyl-CoA dehydratase (3-hydroxyoctanoyl-CoA), EC 4.2.1.17
   (S)-3-Hydroxyoctanoyl-CoA <-> Water + trans-Oct-2-enoyl-CoA  (cytosol)
   Genes: fabM [WP_041818454.1]

78. 3-hydroxyacyl-CoA dehydratase (3-hydroxydecanoyl-CoA), EC 4.2.1.17
   (S)-3-Hydroxydecanoyl-CoA <-> trans-Dec-2-enoyl-CoA + Water  (cytosol)
   Genes: fabM [WP_041818454.1]

79. 3-hydroxyacyl-CoA dehydratase (3-hydroxydodecanoyl-CoA), EC 4.2.1.17
   (S)-3-Hydroxydodecanoyl-CoA <-> trans-Dodec-2-enoyl-CoA + Water  (cytosol)
   Genes: fabM [WP_041818454.1]

80. 3-hydroxyacyl-CoA dehydratase (3-hydroxytetradecanoyl-CoA), EC 4.2.1.17
   (S)-3-Hydroxytetradecanoyl-CoA <-> Water + trans-Tetradec-2-enoyl-CoA  (cytosol)
   Genes: fabM [WP_041818454.1]

81. 3-hydroxyacyl-CoA dehydratase (3-hydroxyhexadecanoyl-CoA), EC 4.2.1.17
   (S)-3-Hydroxyhexadecanoyl-CoA <-> Water + trans-Hexadec-2-enoyl-CoA  (cytosol)
   Genes: fabM [WP_041818454.1]

82. 2-Methylprop-2-enoyl-CoA (2-Methylbut-2-enoyl-CoA), EC 4.2.1.17
   2-methylcrotonoyl-CoA(4-) + Water <-> (2S,3S)-3-hydroxy-2-methylbutanoyl-CoA(4-)  (cytosol)
   Genes: fabM [WP_041818454.1]

83. beta-ketoacyl-ACP synthase, EC 2.3.1.41
   Acetyl-ACP + proton + Malonyl-[acyl-carrier protein] -> acyl carrier protein + Acetoacetyl-ACP + Carbon dioxide  (cytosol)
   Genes: fabF [HMPREF0833_RS09780] and HMPREF0833_RS09755

84. 3-oxoacyl-[acyl-carrier-protein] reductase (n-C4:0), EC 1.1.1.100
   Acetoacetyl-ACP + proton + Nicotinamide adenine dinucleotide phosphate - reduced <-> (3R)-3-Hydroxyacyl-[acyl-carrier protein] + Nicotinamide adenine dinucleotide phosphate  (cytosol)
   Genes: fabG [HMPREF0833_RS09775]

Genes: fabG, fabF, HMPREF0833_RS09755, fabM

Subsystem: Fatty acid synthesis